A KEGG organism pathway
Organism: Sphingobium sp. JS3065 (Prokaryotes > Bacteria > Alphaproteobacteria > Sphingobium)
The steps and any description are KEGG's general ones. This genome's genes are matched to them by orthology.
Only part of this genome's gene assignments is listed here.

Reactions
  GTP => 2,5-Diamino-6-(5-phospho-D-ribosylamino)pyrimidin-4(3H)-one. GTP + 4 H2O <=> Formate + 2,5-Diamino-6-(5-phospho-D-ribosylamino)pyrimidin-4(3H)-one + 2 Orthophosphate (R00425, EC 3.5.4.25). Catalysed by GTP cyclohydrolase II: ribA (NUH86_13805); 3,4-dihydroxy 2-butanone 4-phosphate synthase / GTP cyclohydrolase II: ribB (NUH86_14705).
  2,5-Diamino-6-(5-phospho-D-ribosylamino)pyrimidin-4(3H)-one => 5-Amino-6-(5'-phosphoribosylamino)uracil. 2,5-Diamino-6-(5-phospho-D-ribosylamino)pyrimidin-4(3H)-one + H2O <=> 5-Amino-6-(5'-phosphoribosylamino)uracil + Ammonia (R03459, EC 3.5.4.26). Catalysed by diaminohydroxyphosphoribosylaminopyrimidine deaminase / 5-amino-6-(5-phosphoribosylamino)uracil reductase: ribD (NUH86_14715).
  5-Amino-6-(5'-phosphoribosylamino)uracil => 5-Amino-6-(5'-phospho-D-ribitylamino)uracil. 5-Amino-6-(5'-phospho-D-ribitylamino)uracil + NADP+ <=> 5-Amino-6-(5'-phosphoribosylamino)uracil + NADPH + H+ (R03458, EC 1.1.1.193). Catalysed by diaminohydroxyphosphoribosylaminopyrimidine deaminase / 5-amino-6-(5-phosphoribosylamino)uracil reductase: ribD.
  D-Ribulose 5-phosphate => L-3,4-Dihydroxybutan-2-one 4-phosphate. D-Ribulose 5-phosphate <=> L-3,4-Dihydroxybutan-2-one 4-phosphate + Formate (R07281, EC 4.1.99.12). Catalysed by 3,4-dihydroxy 2-butanone 4-phosphate synthase / GTP cyclohydrolase II: ribB.
  5-Amino-6-(1-D-ribitylamino)uracil + L-3,4-Dihydroxybutan-2-one 4-phosphate => 6,7-Dimethyl-8-(D-ribityl)lumazine. 5-Amino-6-(1-D-ribitylamino)uracil + L-3,4-Dihydroxybutan-2-one 4-phosphate <=> 6,7-Dimethyl-8-(D-ribityl)lumazine + 2 H2O + Orthophosphate (R04457, EC 2.5.1.78). Catalysed by 6,7-dimethyl-8-ribityllumazine synthase: ribH (NUH86_14700).
  Reduced FMN => Dimethylbenzimidazole. Reduced FMN + Oxygen <=> Dimethylbenzimidazole + D-Erythrose 4-phosphate + H2O (R09083, EC 1.13.11.79). Catalysed by 5,6-dimethylbenzimidazole synthase: bluB (NUH86_18630).

The pathway described above: Riboflavin metabolism - Sphingobium sp. JS3065
KEGG pathway spjs00740
Class: Metabolism > Metabolism of cofactors and vitamins
